L-lysine fermentation to acetate and butanoate in Acidaminococcus fermentans DSM 20731
Subsystem of Generated by homology with MetaCyc database (JunGeng/Microbiota-D3), a genome-scale metabolic model of Acidaminococcus fermentans DSM 20731. It holds 4 reactions and 7 genes.

- 2 acetyl-CoA <-> acetoacetyl-CoA + CoA in the system. acetyl-CoA C-acetyltransferase;acetoacetyl-CoA thiolase;acetyl-CoA acetyltransferase;acetoacetyl-CoA beta-ketothiolase (EC 2.3.1.9), encoded by ACFER_RS01975 or ACFER_RS07525.
- acetate + ATP <-> acetyl phosphate + ADP in the system. acetate kinase (EC 2.7.2.1), encoded by ACFER_RS07120.
- acetyl-CoA + phosphate <-> acetyl phosphate + CoA in the system. phosphate acetyltransferase;phosphotransacetylase (EC 2.3.1.8), encoded by pta.
- butanoyl-CoA + ETF-Oxidized + H+ <-> crotonyl-CoA + ETF-Reduced in the system. butyryl-CoA dehydrogenase;butanoyl-CoA dehydrogenase (EC 1.3.8.1), encoded by ACFER_RS07520 or ACFER_RS11860 or ACFER_RS08065. PMID 13130521, 13319294, 13130522, 7601336.